Galactose metabolism in Methanolobus psychrophilus R15
Subsystem of Path2Models BMID000000142294, a genome-scale metabolic model of Methanolobus psychrophilus R15. It holds 10 reactions and 8 genes.
The model assigns no subsystems; reactions are grouped by the KEGG pathway of their KEGG reaction, so a group may be only a fragment of its pathway. Arrows are two-way because the pipeline did not curate directions.

1. alpha-D-Glucose 1-phosphate 1,6-phosphomutase, EC 5.4.2.10, 5.4.2.2, 5.4.2.5, 5.4.2.6, 5.4.2.8
   alpha-D-glucose 6-phosphate(2-) ⇌ alpha-D-glucose 1-phosphate(2-)  (intracellular)
   Genes: Mpsy_2076
   KEGG R00959

2. UDP-glucose:alpha-D-galactose-1-phosphate uridylyltransferase, EC 2.7.7.12
   alpha-D-galactose 1-phosphate(2-) + UDP-D-glucose(2-) ⇌ alpha-D-glucose 1-phosphate(2-) + UDP-alpha-D-galactose  (intracellular)
   Genes: Mpsy_0780
   KEGG R00955

3. UDP-glucose 4-epimerase, EC 5.1.3.2
   UDP-D-glucose(2-) ⇌ UDP-alpha-D-galactose  (intracellular)
   Genes: Mpsy_0543 or Mpsy_0547 or Mpsy_0712
   KEGG R00291

4. UTP:alpha-D-galactose-1-phosphate uridylyltransferase, EC 2.7.7.10
   H(+) + diphosphate(3-) + UDP-alpha-D-galactose ⇌ H(+) + UTP (3-) + alpha-D-galactose 1-phosphate(2-)  (intracellular)
   Genes: Mpsy_0780
   KEGG R00502

5. UTP:D-Tagatose 6-phosphate 1-phosphotransferase, EC 2.7.1.11
   2 H(+) + D-tagatose 1,6-bisphosphate + UDP ⇌ UTP (3-) + D-tagatofuranose 6-phosphate(2-)  (intracellular)
   Genes: Mpsy_0697
   KEGG R03238

6. ATP:D-tagatose-6-phosphate 1-phosphotransferase, EC 2.7.1.11, 2.7.1.144, 2.7.1.145, 2.7.1.56
   H(+) + D-tagatose 1,6-bisphosphate + ADP ⇌ ATP + D-tagatofuranose 6-phosphate(2-)  (intracellular)
   Genes: Mpsy_0697
   KEGG R03236

7. CTP:D-Tagatose 6-phosphate 1-phosphotransferase, EC 2.7.1.11
   2 H(+) + D-tagatose 1,6-bisphosphate + CDP ⇌ CTP(3-) + D-tagatofuranose 6-phosphate(2-)  (intracellular)
   Genes: Mpsy_0697
   KEGG R03237

8. ITP:D-Tagatose 6-phosphate 1-phosphotransferase, EC 2.7.1.11
   2 H(+) + D-tagatose 1,6-bisphosphate + IDP ⇌ ITP(3-) + D-tagatofuranose 6-phosphate(2-)  (intracellular)
   Genes: Mpsy_0697
   KEGG R03239

9. ATP:alpha-D-glucose 6-phosphotransferase, EC 2.7.1.1, 2.7.1.2
   H(+) + alpha-D-glucose 6-phosphate(2-) + ADP ⇌ ATP + alpha-D-glucose  (intracellular)
   Genes: Mpsy_1159 or Mpsy_1160
   KEGG R01786

10. alpha-D-Glucose 6-phosphate phosphohydrolase, EC 3.1.3.9
   H2O + alpha-D-glucose 6-phosphate(2-) ⇌ phosphate + alpha-D-glucose  (intracellular)
   Genes: Mpsy_1159 or Mpsy_1160
   KEGG R01788